One subsystem of KBase model GCF_000240075.2, a genome-scale metabolic model of Flavobacterium columnare ATCC 49512: 43 reactions and 8 genes.
The model file names no subsystems; reactions are grouped by the subsystem or pathway that their identifiers have in BiGG, VMH, KEGG or MetaCyc, so a group may be only a fragment of its pathway.

1. 1-tetradecanoyl-sn-glycerol 3-phosphate O-acyltransferase (n-C14:0), EC 2.3.1.51
   H+ + Myristoyl-ACP + 1-tetradecanoyl-sn-glycerol 3-phosphate -> ACP + 1,2-ditetradecanoyl-sn-glycerol 3-phosphate  (cytosol)
   Genes: FCOL_RS09765 and FCOL_RS10255

2. CDP-diacylglycerol synthetase (n-C14:0), EC 2.7.7.41
   CTP + 1,2-ditetradecanoyl-sn-glycerol 3-phosphate <-> PPi + H+ + CDP-1,2-ditetradecanoylglycerol  (cytosol)
   Genes: FCOL_RS02070

3. Phosphatidylserine syntase (n-C14:0), EC 2.7.8.8
   L-Serine + CDP-1,2-ditetradecanoylglycerol -> CMP + 2 H+ + phosphatidylserine ditetradecanoyl  (cytosol)
   Genes: FCOL_RS13020

4. Phosphatidylserine decarboxylase (n-C14:0), EC 4.1.1.65
   2 H+ + phosphatidylserine ditetradecanoyl <-> CO2 + phosphatidylethanolamine ditetradecanoyl  (cytosol)
   Genes: FCOL_RS02075

5. diacylglycerol kinase (n-C14:0), EC 2.7.1.107
   ATP + 1,2-Diacyl-sn-glycerol ditetradecanoyl <-> ADP + 1,2-ditetradecanoyl-sn-glycerol 3-phosphate  (cytosol)
   Genes: FCOL_RS02800

6. diacylglycerol kinase (n-C14:1), EC 2.7.1.107
   ATP + 1,2-Diacyl-sn-glycerol ditetradec-7-enoyl <-> ADP + 1,2-ditetradec-7-enoyl-sn-glycerol 3-phosphate  (cytosol)
   Genes: FCOL_RS02800

7. CDP-diacylglycerol synthetase (n-C14:1), EC 2.7.7.41
   CTP + 1,2-ditetradec-7-enoyl-sn-glycerol 3-phosphate <-> PPi + H+ + CDP-1,2-ditetradec-7-enoylglycerol  (cytosol)
   Genes: FCOL_RS02070

8. Phosphatidylserine syntase (n-C14:1), EC 2.7.8.8
   L-Serine + CDP-1,2-ditetradec-7-enoylglycerol -> CMP + 2 H+ + phosphatidylserine ditetradec-7-enoyl  (cytosol)
   Genes: FCOL_RS13020

9. Phosphatidylserine decarboxylase (n-C14:1), EC 4.1.1.65
   2 H+ + phosphatidylserine ditetradec-7-enoyl <-> CO2 + phosphatidylethanolamine ditetradec-7-enoyl  (cytosol)
   Genes: FCOL_RS02075

10. Glycerophosphodiester phosphodiesterase (Glycerophosphoglycerol), EC 3.1.4.46
   H2O + Glycerophosphoglycerol -> H+ + Glycerol-3-phosphate + Glycerol  (cytosol)
   Genes: FCOL_RS00810

11. sn-Glycerol-3-phosphate:NADP+ 2-oxidoreductase, EC 1.1.1.94
   NADP + Glycerol-3-phosphate <-> NADPH + H+ + Glycerone-phosphate  (cytosol)
   Genes: FCOL_RS13310

12. sn-Glycerol-3-phosphate:NAD+ 2-oxidoreductase, EC 1.1.1.8, 1.1.1.94
   NAD + Glycerol-3-phosphate <-> NADH + H+ + Glycerone-phosphate  (cytosol)
   Genes: FCOL_RS13310

13. Phosphatidylglycerol synthase (n-C18:0), EC 2.7.8.5
   Glycerol-3-phosphate + CDP-1,2-dioctadecanoylglycerol -> CMP + Phosphatidylglycerophosphate dioctadecanoyl  (cytosol)

14. phosphatidylglycerol phosphate phosphatase (n-C18:0), EC 3.1.3.27
   H2O + Phosphatidylglycerophosphate dioctadecanoyl -> Phosphate + H+ + Phosphatidylglycerol dioctadecanoyl  (cytosol)

15. glycerol-3-phosphate acyltransferase (C18:0), EC 2.3.1.15
   H+ + Glycerol-3-phosphate + Octadecanoyl-ACP -> ACP + 1-octadecanoyl-sn-glycerol 3-phosphate  (cytosol)

16. 1-octadecanoyl-sn-glycerol 3-phosphate O-acyltransferase (n-C18:0), EC 2.3.1.51
   2 H+ + Octadecanoyl-ACP + 1-octadecanoyl-sn-glycerol 3-phosphate -> ACP + 1,2-dioctadecanoyl-sn-glycerol 3-phosphate  (cytosol)
   Genes: FCOL_RS09765 and FCOL_RS10255

17. CDP-diacylglycerol synthetase (n-C18:0), EC 2.7.7.41
   CTP + 1,2-dioctadecanoyl-sn-glycerol 3-phosphate <-> PPi + H+ + CDP-1,2-dioctadecanoylglycerol  (cytosol)
   Genes: FCOL_RS02070

18. Phosphatidylserine syntase (n-C18:0), EC 2.7.8.8
   L-Serine + CDP-1,2-dioctadecanoylglycerol -> CMP + 2 H+ + phosphatidylserine dioctadecanoyl  (cytosol)
   Genes: FCOL_RS13020

19. Phosphatidylserine decarboxylase (n-C18:0), EC 4.1.1.65
   2 H+ + phosphatidylserine dioctadecanoyl <-> CO2 + phosphatidylethanolamine dioctadecanoyl  (cytosol)
   Genes: FCOL_RS02075

20. diacylglycerol kinase (n-C18:0), EC 2.7.1.107
   ATP + 1,2-Diacyl-sn-glycerol dioctadecanoyl <-> ADP + 1,2-dioctadecanoyl-sn-glycerol 3-phosphate  (cytosol)
   Genes: FCOL_RS02800

21. 1-tetradecanoyl-sn-glycerol 3-phosphate O-acyltransferase (n-C12:0), EC 2.3.1.51
   H+ + Dodecanoyl-ACP + 1-dodecanoyl-sn-glycerol 3-phosphate -> ACP + 1,2-didodecanoyl-sn-glycerol 3-phosphate  (cytosol)
   Genes: FCOL_RS09765 and FCOL_RS10255

22. CDP-diacylglycerol synthetase (n-C12:0), EC 2.7.7.41
   CTP + 1,2-didodecanoyl-sn-glycerol 3-phosphate <-> PPi + H+ + CDP-1,2-didodecanoylglycerol  (cytosol)
   Genes: FCOL_RS02070

23. Phosphatidylserine syntase (n-C12:0), EC 2.7.8.8
   L-Serine + CDP-1,2-didodecanoylglycerol -> CMP + 2 H+ + phosphatidylserine didodecanoyl  (cytosol)
   Genes: FCOL_RS13020

24. Phosphatidylserine decarboxylase (n-C12:0), EC 4.1.1.65
   2 H+ + phosphatidylserine didodecanoyl <-> CO2 + phosphatidylethanolamine didodecanoyl  (cytosol)
   Genes: FCOL_RS02075

25. diacylglycerol kinase (n-C12:0), EC 2.7.1.107
   ATP + 1,2-Diacyl-sn-glycerol didodecanoyl <-> ADP + 1,2-didodecanoyl-sn-glycerol 3-phosphate  (cytosol)
   Genes: FCOL_RS02800

26. sn-Glycero-3-phosphocholine glycerophosphohydrolase, EC 3.1.4.2, 3.1.4.46
   H2O + Glycerophosphocholine -> H+ + Glycerol-3-phosphate + Choline  (cytosol)
   Genes: FCOL_RS00810

27. diacylglycerol kinase (n-C18:1), EC 2.7.1.107
   ATP + 1,2-Diacyl-sn-glycerol dioctadec-11-enoyl <-> ADP + 1,2-dioctadec-11-enoyl-sn-glycerol 3-phosphate  (cytosol)
   Genes: FCOL_RS02800

28. CDP-diacylglycerol synthetase (n-C18:1), EC 2.7.7.41
   CTP + 1,2-dioctadec-11-enoyl-sn-glycerol 3-phosphate <-> PPi + H+ + CDP-1,2-dioctadec-11-enoylglycerol  (cytosol)
   Genes: FCOL_RS02070

29. Phosphatidylserine syntase (n-C18:1), EC 2.7.8.8
   L-Serine + CDP-1,2-dioctadec-11-enoylglycerol -> CMP + 2 H+ + phosphatidylserine dioctadec-11-enoyl  (cytosol)
   Genes: FCOL_RS13020

30. Phosphatidylserine decarboxylase (n-C18:1), EC 4.1.1.65
   2 H+ + phosphatidylserine dioctadec-11-enoyl <-> CO2 + phosphatidylethanolamine dioctadec-11-enoyl  (cytosol)
   Genes: FCOL_RS02075

31. diacylglycerol kinase (n-C16:0), EC 2.7.1.107
   ATP + 1,2-Diacyl-sn-glycerol dihexadecanoyl <-> ADP + 1,2-dihexadecanoyl-sn-glycerol 3-phosphate  (cytosol)
   Genes: FCOL_RS02800

32. CDP-diacylglycerol synthetase (n-C16:0), EC 2.7.7.41
   CTP + 1,2-dihexadecanoyl-sn-glycerol 3-phosphate <-> PPi + H+ + CDP-1,2-dihexadecanoylglycerol  (cytosol)
   Genes: FCOL_RS02070

33. Phosphatidylserine syntase (n-C16:0), EC 2.7.8.8
   L-Serine + CDP-1,2-dihexadecanoylglycerol -> CMP + 2 H+ + phosphatidylserine dihexadecanoyl  (cytosol)
   Genes: FCOL_RS13020

34. Phosphatidylserine decarboxylase (n-C16:0), EC 4.1.1.65
   2 H+ + phosphatidylserine dihexadecanoyl <-> CO2 + phosphatidylethanolamine dihexadecanoyl  (cytosol)
   Genes: FCOL_RS02075

35. 1-hexadecanoyl-sn-glycerol 3-phosphate O-acyltransferase (n-C16:0), EC 2.3.1.51
   H+ + Palmitoyl-ACP + 1-hexadecanoyl-sn-glycerol 3-phosphate -> ACP + 1,2-dihexadecanoyl-sn-glycerol 3-phosphate  (cytosol)
   Genes: FCOL_RS09765 and FCOL_RS10255

36. 1-tetradec-7-enoyl-sn-glycerol 3-phosphate O-acyltransferase (n-C14:1), EC 2.3.1.51
   H+ + Tetradecenoyl-ACP + 1-tetradec-7-enoyl-sn-glycerol 3-phosphate -> ACP + 1,2-ditetradec-7-enoyl-sn-glycerol 3-phosphate  (cytosol)
   Genes: FCOL_RS09765 and FCOL_RS10255

37. 1-octadec-7-enoyl-sn-glycerol 3-phosphate O-acyltransferase (n-C18:1), EC 2.3.1.51
   H+ + Octadecenoyl-ACP + 1-octadec-11-enoyl-sn-glycerol 3-phosphate -> ACP + 1,2-dioctadec-11-enoyl-sn-glycerol 3-phosphate  (cytosol)
   Genes: FCOL_RS09765 and FCOL_RS10255

38. sn-Glycero-3-phosphoethanolamine glycerophosphohydrolase, EC 3.1.4.2, 3.1.4.46
   H2O + Glycerophosphoethanolamine -> H+ + Glycerol-3-phosphate + Aminoethanol  (cytosol)
   Genes: FCOL_RS00810

39. 1-hexadec-7-enoyl-sn-glycerol 3-phosphate O-acyltransferase (n-C16:1), EC 2.3.1.51
   H+ + Hexadecenoyl-ACP + 1-hexadec-9-enoyl-sn-glycerol 3-phosphate -> ACP + 1,2-dihexadec-9-enoyl-sn-glycerol 3-phosphate  (cytosol)
   Genes: FCOL_RS09765 and FCOL_RS10255

40. CDP-diacylglycerol synthetase (n-C16:1), EC 2.7.7.41
   CTP + 1,2-dihexadec-9-enoyl-sn-glycerol 3-phosphate <-> PPi + H+ + CDP-1,2-dihexadec-9-enoylglycerol  (cytosol)
   Genes: FCOL_RS02070

41. Phosphatidylserine syntase (n-C16:1), EC 2.7.8.8
   L-Serine + CDP-1,2-dihexadec-9-enoylglycerol -> CMP + 2 H+ + phosphatidylserine dihexadec-9-enoyl  (cytosol)
   Genes: FCOL_RS13020

42. Phosphatidylserine decarboxylase (n-C16:1), EC 4.1.1.65
   2 H+ + phosphatidylserine dihexadec-9-enoyl <-> CO2 + phosphatidylethanolamine dihexadec-9enoyl  (cytosol)
   Genes: FCOL_RS02075

43. diacylglycerol kinase (n-C16:1), EC 2.7.1.107
   ATP + 1,2-Diacyl-sn-glycerol dihexadec-9-enoyl <-> ADP + 1,2-dihexadec-9-enoyl-sn-glycerol 3-phosphate  (cytosol)
   Genes: FCOL_RS02800

Subsystem: Glycerophospholipid metabolism